AGORA2 Streptococcus mitis 13 39: Beta-alanine metabolism
Organism: Streptococcus mitis 13 39
3 reactions and 7 genes.

reaction | equation | compartment | EC | gene rule | PMID
beta-Alanyl-N(pai)-methyl-L-histidine hydrolase | Anserine + H2O <=> 3-Methylhistidine + beta-alanine | cytosol | - | WP_004269737.1 or D065_RS19130 | -
N-(D-1-carboxyethyl)-beta-alanine:NAD+ oxidoreductase(beta-alanine-forming) | beta-Alanopine + H2O + NAD+ <=> beta-alanine + H+ + NADH + Pyruvate | cytosol | - | D065_RS21755 or WP_004262326.1 or D065_RS19720 | -
N-Acetyl-beta-alanine amidohydrolase | H2O + N-Acetyl-beta-alanine <=> Acetate + beta-alanine | cytosol | - | D065_RS22465 or WP_004264210.1 | -